One subsystem of Gut microbiome atlas model msp_0259, a genome-scale metabolic model of Coprococcus comes (metagenomic species pangenome msp_0259): 3 reactions.
The model file names no subsystems; reactions are grouped by the subsystem or pathway that their identifiers have in BiGG, VMH, KEGG or MetaCyc, so a group may be only a fragment of its pathway.

reaction | equation | compartment | EC | gene rule | PMID
L-Alanine racemase | L-Alanine ⇌ D-Alanine | cytosol | 5.1.1.1 | - | -
D-Alanine:2-oxoglutarate aminotransferase | 2-Oxoglutarate + D-Alanine ⇌ Pyruvate + D-Glutamate | cytosol | 2.6.1.21 | - | -
D-AlanineD-Alanine ligase (ADP-forming) | ATP + 2 D-Alanine → ADP + Phosphate + H+ + Ala-Ala | cytosol | 6.3.2.4 | - | -

Subsystem: D-Alanine metabolism